One subsystem of AGORA2 Acinetobacter baumannii WM99c, a genome-scale metabolic model of Acinetobacter baumannii WM99c, version 2.01: 9 reactions and 18 genes.

1. Carbamoyl-Phosphate Synthase (Glutamine-Hydrolysing), EC 6.3.5.5
   2 ATP + L-glutamine + H2O + Bicarbonate -> 2 ADP + Carbamoyl phosphate + L-glutamate + 2 H+ + phosphate  (cytosol)
   Genes: 945555.3.2861_1.peg or 945555.3.2862_4.peg
   Rhea 18636; KEGG R00575; MetaNetX MNXR96485

2. aspartate carbamoyltransferase, EC 2.1.3.2
   L-aspartate + Carbamoyl phosphate -> N-Carbamoyl-L-aspartate + H+ + phosphate  (cytosol)
   Genes: 945555.3.2546_5.peg
   Rhea 20016; KEGG R01397; MetaNetX MNXR96080

3. Dihydroorotase, EC 3.5.2.3
   (S)-dihydroorotate + H2O <-> N-Carbamoyl-L-aspartate + H+  (cytosol)
   Genes: 945555.3.2051_6.peg or 945555.3.2544_6.peg or 945555.3.2545_6.peg
   Rhea 24299; KEGG R01993; MetaNetX MNXR97428

4. CTP Synthase (Glutamine), EC 6.3.4.2
   ATP + L-glutamine + H2O + UTP -> ADP + CTP + L-glutamate + 2 H+ + phosphate  (cytosol)
   Genes: 945555.3.3187_19.peg
   Rhea 26429; KEGG R00573; MetaNetX MNXR96945

5. dihydoorotic acid dehydrogenase (quinone8), EC 1.3.5.2
   (S)-dihydroorotate + Ubiquinone-8 -> Orotate + Ubiquinol-8  (cytosol)
   Genes: 945555.3.3306_12.peg
   MetaNetX MNXR68704

6. Orotidine-5-phosphate pyrophosphate phosphoribosyltransferase, EC 2.4.2.10
   Orotate + 5-Phospho-alpha-D-ribose 1-diphosphate -> Orotidine 5-phosphate + Diphosphate  (cytosol)
   Genes: 945555.3.1893_13.peg
   MetaNetX MNXR69599

7. Orotidine-5-Phosphate Decarboxylase, EC 4.1.1.23
   H+ + Orotidine 5-phosphate -> CO2 + UMP  (cytosol)
   Genes: 945555.3.1093_14.peg
   Rhea 11599; KEGG R00965; MetaNetX MNXR102190

8. dihydroorotic acid (menaquinone-8), EC 1.3.5.2
   (S)-dihydroorotate + Menaquinone 8 -> Menaquinol 8 + Orotate  (cytosol)
   Genes: 945555.3.3306_12.peg
   MetaNetX MNXR26702

9. yUMP synthetase, EC 4.2.1.70
   alpha-D-Ribose 5-phosphate + uracil <-> H2O + Pseudouridine 5-phosphate  (cytosol)
   Genes: ((ABWM_RS0109365 or ABWM_RS0103010) and ABWM_RS0106580) or unknown genes and ABWM_RS0118315 and ABWM_RS0109250 and (ABWM_RS0101955 or ABWM_RS0102930) and ABWM_RS0102215)
   MetaNetX MNXR70083

Subsystem: Pyrimidine synthesis